De Novo Triacylglycerol Biosynthesis TG(20:3(8Z,11Z,14Z)/20:2(11Z,14Z)/20:4(5Z,8Z,11Z,14Z)) (SMP0141498)

Organism: Mus musculus
Category: Metabolite Pathway / Metabolic

Description:
A triglyceride (TG, triacylglycerol, TAG, or triacylglyceride) is an ester derived from glycerol and three fatty acids. Triglycerides are the main constituents of body fat in humans and other animals, as well as vegetable fat. They are also present in the blood to enable the bidirectional transference of adipose fat and blood glucose from the liver, and are a major component of human skin oils. (Wikipedia) De novo biosynthesis of triglycerides is also known as the phosphatidic acid pathway, and it is mainly associated with the liver and adipose tissue. All membrane-localized enzymes are coloured dark green in the image. First, dihydroxyacetone phosphate (or glycerone phosphate) from glycolysis is used by the cytosolic enzyme glycerol-3-phosphate dehydrogenase [NAD(+)] to synthesize sn-glycerol 3-phosphate. Second, the mitochondrial outer membrane enzyme glycerol-3-phosphate acyltransferase esterifies an acyl-group to the sn-1 position of sn-glycerol 3-phosphate to form 1-acyl-sn-glycerol 3-phosphate (lysophosphatidic acid or LPA). The next three steps are localized to the endoplasmic reticulum membrane. The enzyme 1-acyl-sn-glycerol-3-phosphate acyltransferase converts LPA into phosphatidic acid (1,2-diacyl-sn-glycerol 3-phosphate) by esterifying an acyl-group to the sn-2 position of the glycerol backbone. Next, magnesium-dependent phosphatidate phosphatase catalyzes the conversion of phosphatidic acid into diacylglycerol. Last, the enzyme diacylglycerol O-acyltransferase synthesizes triacylglycerol from diacylglycerol and a fatty acyl-CoA.

Reactions among these elements:
1. Dihydroxyacetone phosphate + NADH => Glycerol 3-phosphate + NAD; catalysed by Glycerol-3-phosphate dehydrogenase [NAD(+)], cytoplasmic (Gpd1)
2. Dihomo-γ-Linolenoyl-CoA + Glycerol 3-phosphate => Coenzyme A + LysoPA(20:3(8Z,11Z,14Z)/0:0); catalysed by Glycerol-3-phosphate acyltransferase (Gpam)
3. LysoPA(20:3(8Z,11Z,14Z)/0:0) + Eicosadienoyl-CoA => Coenzyme A + PA(20:3(8Z,11Z,14Z)/20:2(11Z,14Z)); catalysed by 1-Acyl-sn-glycerol-3-phosphate acyltransferase
4. PA(20:3(8Z,11Z,14Z)/20:2(11Z,14Z)) + Water => DG(20:3(8Z,11Z,14Z)/20:2(11Z,14Z)/0:0) + Phosphate; catalysed by Phosphatidate phosphatase
5. DG(20:3(8Z,11Z,14Z)/20:2(11Z,14Z)/0:0) + Arachidonyl-CoA => TG(20:3(8Z,11Z,14Z)/20:2(11Z,14Z)/20:4(5Z,8Z,11Z,14Z)) + Coenzyme A; catalysed by Diacylglycerol O-acyltransferase

Proteins:
Glycerol-3-phosphate dehydrogenase [NAD(+)], cytoplasmic (Gpd1, P13707); Glycerol-3-phosphate dehydrogenase [NAD(+)], cytoplasmic (Gpd1, Q5DTS5); Glycerol-3-phosphate acyltransferase; 1-acyl-sn-glycerol-3-phosphate acyltransferase

Genes in the diagram:
Gpam, Agpat1, Lpin1, Dgat1

Metabolites:
Arachidonyl-CoA; Coenzyme A; DG(20:3(8Z,11Z,14Z)/20:2(11Z,14Z)/0:0); Dihomo-γ-Linolenoyl-CoA; Dihydroxyacetone phosphate; Eicosadienoyl-CoA; Glycerol 3-phosphate; Hydrogen Ion; LysoPA(20:3(8Z,11Z,14Z)/0:0); NAD; NADH; PA(20:3(8Z,11Z,14Z)/20:2(11Z,14Z)); Phosphate; TG(20:3(8Z,11Z,14Z)/20:2(11Z,14Z)/20:4(5Z,8Z,11Z,14Z)); Water

References:
PMID 3027100, PMID 3755721, PMID 3015943, PMID 1721057, PMID 16682971, PMID 16141072, PMID 9299423, PMID 14656967, PMID 15367102, PMID 11792863, PMID 11138012, PMID 9789033